One subsystem of Pseudomonas putida KT2440 (brsynth/rptools), a genome-scale metabolic model of Pseudomonas putida KT2440: 9 reactions and 10 genes.

- 3-phospho-D-glycerate ⇌ 2-phospho-D-glycerate in the cytoplasm. R435A649E (EC 5.4.2.1, 5.4.2.11, 5.4.2.12), encoded by GPMI_PSEPK.
- 2-phospho-D-glycerate ⇌ H2O + phosphoenolpyruvate in the cytoplasm. RD3DAA704 (EC 4.2.1.11), encoded by ENO_PSEPK.
- H(+) + ADP + phosphoenolpyruvate → pyruvate + ATP in the cytoplasm. RC978DBA (EC 2.7.1.40), encoded by Q88EZ9_PSEPK or Q88N54_PSEPK.
- H2O + pyruvate + ATP → 2 H(+) + AMP + phosphoenolpyruvate + phosphate in the cytoplasm. R269FD9C3 (EC 2.7.9.2), encoded by Q88L53_PSEPK.
- ATP + D-glucose → H(+) + D-glucopyranose 6-phosphate + ADP in the cytoplasm. R63B5848B (EC 2.7.1.1, 2.7.1.2), encoded by Q88P42_PSEPK.
- D-fructose 1,6-bisphosphate ⇌ D-glyceraldehyde 3-phosphate + dihydroxyacetone phosphate in the cytoplasm. RAFECFB27 (EC 4.1.2.13), encoded by Q88D67_PSEPK.
- H(+) + NADH + 3-phospho-D-glyceroyl phosphate ⇌ D-glyceraldehyde 3-phosphate + NAD(+) + phosphate in the cytoplasm. R95BAE1CE (EC 1.2.1.12, 1.2.1.59), encoded by Q88P44_PSEPK.
- D-glyceraldehyde 3-phosphate ⇌ dihydroxyacetone phosphate in the cytoplasm. R9FED80B1 (EC 5.3.1.1), encoded by TPIS_PSEPK.
- 3-phospho-D-glycerate + ATP ⇌ 3-phospho-D-glyceroyl phosphate + ADP in the cytoplasm. RFDE90BF1 (EC 2.7.2.3), encoded by PGK_PSEPK.

Subsystem: seed:Glycolysis and Gluconeogenesis/Pyruvate to Phosphoenolpyruvate